Transport reactions in Homo sapiens (part 6 of 22)
Subsystem of blankName (saracardoso/Metabolic_Models), a genome-scale metabolic model of Homo sapiens. It holds 4034 reactions and 586 genes.

761. MAR05582
   arginine [cytosol] + ornithine [extracellular] -> arginine [extracellular] + ornithine [cytosol]
   Genes: SLC7A6 or SLC7A5
   Evidence: PMID 14770309, 14770310
   MetaNetX MNXR95946 Closed in the default model.

762. MAR05924
   alanine [cytosol] + arginine [extracellular] -> alanine [extracellular] + arginine [cytosol]
   Genes: SLC7A9 and SLC7A6 and SLC3A1
   Evidence: PMID 14770309, 14770310
   MetaNetX MNXR105920 Closed in the default model.

763. MAR05583
   arginine [cytosol] + histidine [extracellular] -> arginine [extracellular] + histidine [cytosol]
   Genes: SLC7A6 or SLC7A5
   Evidence: PMID 14770309, 14770310
   MetaNetX MNXR105610 Closed in the default model.

764. MAR05925
   arginine [extracellular] + glutamine [cytosol] -> arginine [cytosol] + glutamine [extracellular]
   Genes: SLC7A9 and SLC7A6 and SLC3A1
   Evidence: PMID 14770309, 14770310
   MetaNetX MNXR105921

765. MAR05584
   arginine [cytosol] + citrulline [extracellular] -> arginine [extracellular] + citrulline [cytosol]
   Genes: SLC7A6 or SLC7A5
   Evidence: PMID 14770309, 14770310
   MetaNetX MNXR105611 Closed in the default model.

766. MAR05926
   arginine [extracellular] + serine [cytosol] -> arginine [cytosol] + serine [extracellular]
   Genes: SLC7A9 and SLC7A6 and SLC3A1
   Evidence: PMID 14770309, 14770310
   MetaNetX MNXR105922 Closed in the default model.

767. MAR05828
   arginine [cytosol] + glycine [extracellular] + Na+ [extracellular] -> arginine [extracellular] + glycine [cytosol] + Na+ [cytosol]
   Genes: SLC7A6
   Evidence: PMID 14770309, 14770310
   MetaNetX MNXR105825

768. MAR05927
   arginine [extracellular] + methionine [cytosol] -> arginine [cytosol] + methionine [extracellular]
   Genes: SLC7A9 and SLC7A6 and SLC3A1
   Evidence: PMID 14770309, 14770310
   MetaNetX MNXR105923 Closed in the default model.

769. MAR05838
   arginine [cytosol] + glutamine [extracellular] + Na+ [extracellular] -> arginine [extracellular] + glutamine [cytosol] + Na+ [cytosol]
   Genes: SLC7A6
   Evidence: PMID 14770309, 14770310
   MetaNetX MNXR105835

770. MAR05928
   arginine [extracellular] + tryptophan [cytosol] -> arginine [cytosol] + tryptophan [extracellular]
   Genes: SLC7A9 and SLC7A6 and SLC3A1
   Evidence: PMID 14770309, 14770310
   MetaNetX MNXR105924 Closed in the default model.

771. MAR05843
   arginine [cytosol] + Na+ [extracellular] + serine [extracellular] -> arginine [extracellular] + Na+ [cytosol] + serine [cytosol]
   Genes: SLC7A6
   Evidence: PMID 14770309, 14770310
   MetaNetX MNXR105839

772. MAR05929
   arginine [extracellular] + phenylalanine [cytosol] -> arginine [cytosol] + phenylalanine [extracellular]
   Genes: SLC7A9 and SLC7A6 and SLC3A1
   Evidence: PMID 14770309, 14770310
   MetaNetX MNXR105925 Closed in the default model.

773. MAR05848
   arginine [cytosol] + methionine [extracellular] + Na+ [extracellular] -> arginine [extracellular] + methionine [cytosol] + Na+ [cytosol]
   Genes: SLC7A6
   Evidence: PMID 14770309, 14770310
   MetaNetX MNXR105844

774. MAR05930
   arginine [extracellular] + tyrosine [cytosol] -> arginine [cytosol] + tyrosine [extracellular]
   Genes: SLC7A9 and SLC7A6 and SLC3A1
   Evidence: PMID 14770309, 14770310
   MetaNetX MNXR105926 Closed in the default model.

775. MAR05853
   arginine [cytosol] + Na+ [extracellular] + tryptophan [extracellular] -> arginine [extracellular] + Na+ [cytosol] + tryptophan [cytosol]
   Genes: SLC7A6
   Evidence: PMID 14770309, 14770310
   MetaNetX MNXR105849

776. MAR05931
   arginine [extracellular] + cysteine [cytosol] -> arginine [cytosol] + cysteine [extracellular]
   Genes: SLC7A9 and SLC7A6 and SLC3A1
   Evidence: PMID 14770309, 14770310
   MetaNetX MNXR105927 Closed in the default model.

777. MAR05858
   arginine [cytosol] + Na+ [extracellular] + phenylalanine [extracellular] -> arginine [extracellular] + Na+ [cytosol] + phenylalanine [cytosol]
   Genes: SLC7A6
   Evidence: PMID 14770309, 14770310
   MetaNetX MNXR105854

778. MAR05932
   arginine [extracellular] + leucine [cytosol] -> arginine [cytosol] + leucine [extracellular]
   Genes: SLC7A9 and SLC7A6 and SLC3A1
   Evidence: PMID 14770309, 14770310
   MetaNetX MNXR105928 Closed in the default model.

779. MAR05863
   arginine [cytosol] + Na+ [extracellular] + tyrosine [extracellular] -> arginine [extracellular] + Na+ [cytosol] + tyrosine [cytosol]
   Genes: SLC7A6
   Evidence: PMID 14770309, 14770310
   MetaNetX MNXR105859

780. MAR05933
   arginine [extracellular] + proline [cytosol] -> arginine [cytosol] + proline [extracellular]
   Genes: SLC7A9 and SLC7A6 and SLC3A1
   Evidence: PMID 14770309, 14770310
   MetaNetX MNXR105929 Closed in the default model.

781. MAR05868
   arginine [cytosol] + cysteine [extracellular] + Na+ [extracellular] -> arginine [extracellular] + cysteine [cytosol] + Na+ [cytosol]
   Genes: SLC7A6
   Evidence: PMID 14770309, 14770310
   MetaNetX MNXR105864

782. MAR05934
   arginine [extracellular] + asparagine [cytosol] -> arginine [cytosol] + asparagine [extracellular]
   Genes: SLC7A9 and SLC7A6 and SLC3A1
   Evidence: PMID 14770309, 14770310
   MetaNetX MNXR105930 Closed in the default model.

783. MAR05873
   arginine [cytosol] + leucine [extracellular] + Na+ [extracellular] -> arginine [extracellular] + leucine [cytosol] + Na+ [cytosol]
   Genes: SLC7A6 or SLC7A7 or SLC3A2
   Evidence: PMID 14770309, 14770310
   MetaNetX MNXR105869 Closed in the default model.

784. MAR05935
   arginine [extracellular] + valine [cytosol] -> arginine [cytosol] + valine [extracellular]
   Genes: SLC7A9 and SLC7A6 and SLC3A1
   Evidence: PMID 14770309, 14770310
   MetaNetX MNXR105931 Closed in the default model.

785. MAR05878
   arginine [cytosol] + Na+ [extracellular] + proline [extracellular] -> arginine [extracellular] + Na+ [cytosol] + proline [cytosol]
   Genes: SLC7A6
   Evidence: PMID 14770309, 14770310
   MetaNetX MNXR105874

786. MAR05936
   arginine [extracellular] + threonine [cytosol] -> arginine [cytosol] + threonine [extracellular]
   Genes: SLC7A9 and SLC7A6 and SLC3A1
   Evidence: PMID 14770309, 14770310
   MetaNetX MNXR105932 Closed in the default model.

787. MAR05888
   arginine [cytosol] + Na+ [extracellular] + valine [extracellular] -> arginine [extracellular] + Na+ [cytosol] + valine [cytosol]
   Genes: SLC7A6
   Evidence: PMID 14770309, 14770310
   MetaNetX MNXR105884

788. MAR05937
   arginine [extracellular] + homoserine [cytosol] -> arginine [cytosol] + homoserine [extracellular]
   Genes: SLC7A9 and SLC7A6 and SLC3A1
   Evidence: PMID 14770309, 14770310
   MetaNetX MNXR105933 Closed in the default model.

789. MAR05893
   arginine [cytosol] + Na+ [extracellular] + threonine [extracellular] -> arginine [extracellular] + Na+ [cytosol] + threonine [cytosol]
   Genes: SLC7A6
   Evidence: PMID 14770309, 14770310
   MetaNetX MNXR105889

790. MAR05938
   arginine [extracellular] + isoleucine [cytosol] -> arginine [cytosol] + isoleucine [extracellular]
   Genes: SLC7A9 and SLC7A6 and SLC3A1
   Evidence: PMID 14770309, 14770310
   MetaNetX MNXR105934 Closed in the default model.

791. MAR05898
   arginine [cytosol] + homoserine [extracellular] + Na+ [extracellular] -> arginine [extracellular] + homoserine [cytosol] + Na+ [cytosol]
   Genes: SLC7A6
   Evidence: PMID 14770309, 14770310
   MetaNetX MNXR105894

792. MAR08629
   arginine [extracellular] + Na+ [extracellular] -> arginine [cytosol] + Na+ [cytosol]
   Genes: SLC6A14
   MetaNetX MNXR95955 Closed in the default model.

793. MAR05903
   arginine [cytosol] + isoleucine [extracellular] + Na+ [extracellular] -> arginine [extracellular] + isoleucine [cytosol] + Na+ [cytosol]
   Genes: SLC7A6
   Evidence: PMID 14770309, 14770310
   MetaNetX MNXR105899

794. MAR09592
   arginine [extracellular] + chloride [extracellular] + 2 Na+ [extracellular] -> arginine [cytosol] + chloride [cytosol] + 2 Na+ [cytosol]
   Genes: SLC6A9 or SLC6A14 Closed in the default model.

795. MAR06299
   arginine [cytosol] + lysine [mitochondria] + H+ [inner mitochondria] -> arginine [mitochondria] + H+ [mitochondria] + lysine [cytosol]
   Genes: SLC25A2
   Evidence: PMID 14598172
   MetaNetX MNXR106275 Closed in the default model.

796. MAR06300
   arginine [mitochondria] + lysine [cytosol] + H+ [inner mitochondria] -> arginine [cytosol] + H+ [mitochondria] + lysine [mitochondria]
   Genes: SLC25A2
   Evidence: PMID 14598172
   MetaNetX MNXR106279 Closed in the default model.

797. MAR06308
   arginine [cytosol] + ornithine [mitochondria] + H+ [inner mitochondria] -> arginine [mitochondria] + H+ [mitochondria] + ornithine [cytosol]
   Genes: SLC25A15 or SLC25A2
   Evidence: PMID 14598172
   MetaNetX MNXR106283 Closed in the default model.

798. MAR06307
   arginine [mitochondria] + ornithine [cytosol] + H+ [inner mitochondria] -> arginine [cytosol] + H+ [mitochondria] + ornithine [mitochondria]
   Genes: SLC25A15 or SLC25A2
   Evidence: PMID 14598172
   MetaNetX MNXR106280 Closed in the default model.

799. MAR06310
   arginine [cytosol] + histidine [mitochondria] + H+ [inner mitochondria] -> arginine [mitochondria] + H+ [mitochondria] + histidine [cytosol]
   Genes: SLC25A2
   Evidence: PMID 14598172
   MetaNetX MNXR106286 Closed in the default model.

800. MAR06309
   arginine [mitochondria] + H+ [cytosol] + histidine [cytosol] -> arginine [cytosol] + H+ [mitochondria] + histidine [mitochondria]
   Genes: SLC25A2
   Evidence: PMID 14598172
   MetaNetX MNXR100651 Closed in the default model.

801. MAR06312
   arginine [cytosol] + citrulline [mitochondria] + H+ [inner mitochondria] -> arginine [mitochondria] + citrulline [cytosol] + H+ [mitochondria]
   Genes: SLC25A2
   Evidence: PMID 14598172
   MetaNetX MNXR106290 Closed in the default model.

802. MAR06311
   arginine [mitochondria] + citrulline [cytosol] + H+ [cytosol] -> arginine [cytosol] + citrulline [mitochondria] + H+ [mitochondria]
   Genes: SLC25A2
   Evidence: PMID 14598172
   MetaNetX MNXR106281 Closed in the default model.

803. MAR06323
   arginine [cytosol] + H+ [inner mitochondria] -> arginine [mitochondria] + H+ [mitochondria]
   Genes: SLC25A15 or SLC25A2
   Evidence: PMID 14598172, 18406340
   MetaNetX MNXR95954 Closed in the default model.

804. MAR06324
   arginine [mitochondria] + H+ [cytosol] -> arginine [cytosol] + H+ [mitochondria]
   Genes: SLC25A15 or SLC25A2
   Evidence: PMID 14598172, 8132483
   MetaNetX MNXR95954 Closed in the default model.

805. Arginine Mitochondrial Transport via Ornithine Carrier, EC 4.3.2.1
   arginine [cytosol] + H+ [mitochondria] -> arginine [mitochondria] + H+ [cytosol]
   Genes: SLC25A15 or SLC25A2
   Evidence: PMID 14598172
   MetaNetX MNXR95954 Closed in the default model.

806. Transport of Glutamine by Y+Lat1 Or Y+Lat2 with Symporter of H
   arginine [cytosol] + glutamine [extracellular] + H+ [extracellular] -> arginine [extracellular] + glutamine [cytosol] + H+ [cytosol]
   Genes: (SLC7A6 and SLC3A2) or (SLC7A7 and SLC3A2)
   Evidence: PMID 11546643, 18195088
   MetaNetX MNXR100264

807. Arginine Transport by B0At3
   arginine [extracellular] + chloride [extracellular] + Na+ [extracellular] -> arginine [cytosol] + chloride [cytosol] + Na+ [cytosol]
   Genes: CLTRN and SLC6A18 Closed in the default model.

808. Transport of L-Histidine by Y+Lat1 Or Y+Lat2 Transporters
   arginine [cytosol] + histidine [extracellular] + Na+ [extracellular] -> arginine [extracellular] + histidine [cytosol] + Na+ [cytosol]
   Genes: (SLC7A6 and SLC3A2) or (SLC7A7 and SLC3A2)
   Evidence: PMID 11546643, 18195088
   MetaNetX MNXR100650

809. Putrescine Export via Putrescine/Arginine Exchanger, EC 3.6.3.44
   arginine [extracellular] + putrescine [cytosol] -> arginine [cytosol] + putrescine [extracellular]
   Genes: SLC7A7 and SLC3A2

810. Transport of Histidine by Y+Lat1 Or Y+Lat2 with Symporter of H
   arginine [cytosol] + H+ [extracellular] + histidine [extracellular] -> arginine [extracellular] + H+ [cytosol] + histidine [cytosol]
   Genes: (SLC7A6 and SLC3A2) or (SLC7A7 and SLC3A2)
   Evidence: PMID 11546643, 18195088
   MetaNetX MNXR100651

811. Transport by Y+Lat-2 into Extracellular Space
   arginine [extracellular] + N1-acetylspermidine [cytosol] -> arginine [cytosol] + N1-acetylspermidine [extracellular]
   Genes: SLC7A6 and SLC3A2
   Evidence: PMID 18660501

812. Transport of Leucine by Y+Lat1 Or Y+Lat2 with Symporter of H
   arginine [cytosol] + H+ [extracellular] + leucine [extracellular] -> arginine [extracellular] + H+ [cytosol] + leucine [cytosol]
   Genes: (SLC7A6 and SLC3A2) or (SLC7A7 and SLC3A2)
   Evidence: PMID 11546643, 18195088
   MetaNetX MNXR101059

813. MAR05085
   leucine [cytosol] -> leucine [extracellular]
   Genes: (SLC7A8 and SLC3A2) or SLC7A2 or SLC7A5 or SLC36A1 or SLC7A1 or SLC43A1 or SLC7A7 or SLC7A3 or SLC43A2
   Evidence: PMID 12930836, 16288981, 911815, 10049700, 10574970, 11389679, 11557028, 11564694, 12824232, 14574404
   MetaNetX MNXR101057 Closed in the default model.

814. MAR05315
   leucine [extracellular] + Na+ [extracellular] -> leucine [cytosol] + Na+ [cytosol]
   Genes: SLC7A2 or SLC6A15 or SLC38A1 or SLC38A2 or SLC38A4 or SLC7A1 or SLC7A3 or SLC3A2 or SLC6A19 or SLC6A14
   Evidence: PMID 12930836, 17322374
   MetaNetX MNXR101056 Closed in the default model.

815. MAR05505
   leucine [cytosol] + serine [extracellular] -> leucine [extracellular] + serine [cytosol]
   Genes: SLC7A5
   Evidence: PMID 14770309, 14770310
   MetaNetX MNXR105544 Closed in the default model.

816. MAR05466
   glycine [cytosol] + leucine [extracellular] -> glycine [extracellular] + leucine [cytosol]
   Genes: SLC7A5
   Evidence: PMID 14770309, 14770310
   MetaNetX MNXR105510 Closed in the default model.

817. MAR05588
   glutamine [cytosol] + glycine [extracellular] + Na+ [extracellular] -> glutamine [extracellular] + glycine [cytosol] + Na+ [cytosol]
   Genes: SLC7A6 or SLC7A5
   Evidence: PMID 14770309, 14770310
   MetaNetX MNXR105615 Closed in the default model.

818. MAR05617
   glutamine [extracellular] + glycine [cytosol] + Na+ [extracellular] -> glutamine [cytosol] + glycine [extracellular] + Na+ [cytosol]
   Genes: SLC7A6 or SLC7A5
   Evidence: PMID 14770309, 14770310
   MetaNetX MNXR105639 Closed in the default model.

819. MAR05488
   glutamine [cytosol] + methionine [extracellular] -> glutamine [extracellular] + methionine [cytosol]
   Genes: SLC7A5
   Evidence: PMID 14770309, 14770310
   MetaNetX MNXR105529 Closed in the default model.

820. MAR05619
   glutamine [extracellular] + Na+ [extracellular] + serine [cytosol] -> glutamine [cytosol] + Na+ [cytosol] + serine [extracellular]
   Genes: SLC7A6 or SLC1A5
   Evidence: PMID 14770309, 14770310
   MetaNetX MNXR100251

821. MAR05490
   glutamine [cytosol] + phenylalanine [extracellular] -> glutamine [extracellular] + phenylalanine [cytosol]
   Genes: SLC7A5
   Evidence: PMID 14770309, 14770310
   MetaNetX MNXR105531 Closed in the default model.

822. MAR05620
   glutamine [extracellular] + methionine [cytosol] + Na+ [extracellular] -> glutamine [cytosol] + methionine [extracellular] + Na+ [cytosol]
   Genes: SLC7A6 or SLC7A5
   Evidence: PMID 14770309, 14770310
   MetaNetX MNXR105640 Closed in the default model.

823. MAR05491
   glutamine [cytosol] + tyrosine [extracellular] -> glutamine [extracellular] + tyrosine [cytosol]
   Genes: SLC7A5
   Evidence: PMID 14770309, 14770310
   MetaNetX MNXR105532 Closed in the default model.

824. MAR05621
   glutamine [extracellular] + Na+ [extracellular] + tryptophan [cytosol] -> glutamine [cytosol] + Na+ [cytosol] + tryptophan [extracellular]
   Genes: SLC7A6 or SLC7A5
   Evidence: PMID 14770309, 14770310
   MetaNetX MNXR105641 Closed in the default model.

825. MAR05493
   glutamine [cytosol] + leucine [extracellular] -> glutamine [extracellular] + leucine [cytosol]
   Genes: SLC7A5
   Evidence: PMID 14770309, 14770310
   MetaNetX MNXR105533 Closed in the default model.

826. MAR05622
   glutamine [extracellular] + Na+ [extracellular] + phenylalanine [cytosol] -> glutamine [cytosol] + Na+ [cytosol] + phenylalanine [extracellular]
   Genes: SLC7A6 or SLC7A5
   Evidence: PMID 14770309, 14770310
   MetaNetX MNXR105642 Closed in the default model.

827. MAR05494
   glutamine [cytosol] + proline [extracellular] -> glutamine [extracellular] + proline [cytosol]
   Genes: SLC7A5
   Evidence: PMID 14770309, 14770310
   MetaNetX MNXR105534 Closed in the default model.

828. MAR05623
   glutamine [extracellular] + Na+ [extracellular] + tyrosine [cytosol] -> glutamine [cytosol] + Na+ [cytosol] + tyrosine [extracellular]
   Genes: SLC7A6 or SLC7A5
   Evidence: PMID 14770309, 14770310
   MetaNetX MNXR105643 Closed in the default model.

829. MAR05496
   glutamine [cytosol] + valine [extracellular] -> glutamine [extracellular] + valine [cytosol]
   Genes: SLC7A5
   Evidence: PMID 14770309, 14770310
   MetaNetX MNXR105536 Closed in the default model.

830. MAR05624
   cysteine [cytosol] + glutamine [extracellular] + Na+ [extracellular] -> cysteine [extracellular] + glutamine [cytosol] + Na+ [cytosol]
   Genes: SLC7A6 or SLC1A5
   Evidence: PMID 14770309, 14770310
   MetaNetX MNXR100249

831. MAR05707
   cysteine [extracellular] + glycine [cytosol] + Na+ [extracellular] -> cysteine [cytosol] + glycine [extracellular] + Na+ [cytosol]
   Genes: SLC7A6
   Evidence: PMID 14770309, 14770310
   MetaNetX MNXR105719

832. MAR05515
   cysteine [cytosol] + methionine [extracellular] -> cysteine [extracellular] + methionine [cytosol]
   Genes: SLC7A5
   Evidence: PMID 14770309, 14770310
   MetaNetX MNXR105554 Closed in the default model.

833. MAR05709
   cysteine [extracellular] + glutamine [cytosol] + Na+ [extracellular] -> cysteine [cytosol] + glutamine [extracellular] + Na+ [cytosol]
   Genes: SLC7A6 or SLC1A5 or SLC1A4
   Evidence: PMID 14770309, 14770310
   MetaNetX MNXR96998 Closed in the default model.

834. MAR05525
   cysteine [cytosol] + tryptophan [extracellular] -> cysteine [extracellular] + tryptophan [cytosol]
   Genes: SLC7A5
   Evidence: PMID 14770309, 14770310
   MetaNetX MNXR105563 Closed in the default model.

835. MAR05710
   cysteine [extracellular] + Na+ [extracellular] + serine [cytosol] -> cysteine [cytosol] + Na+ [cytosol] + serine [extracellular]
   Genes: SLC7A6 or SLC1A5 or SLC1A4
   Evidence: PMID 14770309, 14770310
   MetaNetX MNXR97009 Closed in the default model.

836. MAR05534
   cysteine [cytosol] + phenylalanine [extracellular] -> cysteine [extracellular] + phenylalanine [cytosol]
   Genes: SLC7A5 or ABCA1
   Evidence: PMID 14770309, 14770310
   MetaNetX MNXR97006 Closed in the default model.

837. MAR05711
   cysteine [extracellular] + methionine [cytosol] + Na+ [extracellular] -> cysteine [cytosol] + methionine [extracellular] + Na+ [cytosol]
   Genes: SLC7A6
   Evidence: PMID 14770309, 14770310
   MetaNetX MNXR105720

838. MAR05542
   cysteine [cytosol] + tyrosine [extracellular] -> cysteine [extracellular] + tyrosine [cytosol]
   Genes: SLC7A5
   Evidence: PMID 14770309, 14770310
   MetaNetX MNXR105573 Closed in the default model.

839. MAR05712
   cysteine [extracellular] + Na+ [extracellular] + tryptophan [cytosol] -> cysteine [cytosol] + Na+ [cytosol] + tryptophan [extracellular]
   Genes: SLC7A6
   Evidence: PMID 14770309, 14770310
   MetaNetX MNXR105721

840. MAR05551
   cysteine [cytosol] + proline [extracellular] -> cysteine [extracellular] + proline [cytosol]
   Genes: SLC7A5
   Evidence: PMID 14770309, 14770310
   MetaNetX MNXR105582 Closed in the default model.

841. MAR05713
   cysteine [extracellular] + Na+ [extracellular] + phenylalanine [cytosol] -> cysteine [cytosol] + Na+ [cytosol] + phenylalanine [extracellular]
   Genes: SLC7A6
   Evidence: PMID 14770309, 14770310
   MetaNetX MNXR105722

842. MAR05553
   cysteine [cytosol] + valine [extracellular] -> cysteine [extracellular] + valine [cytosol]
   Genes: SLC7A5
   Evidence: PMID 14770309, 14770310
   MetaNetX MNXR105584 Closed in the default model.

843. MAR05714
   cysteine [extracellular] + Na+ [extracellular] + tyrosine [cytosol] -> cysteine [cytosol] + Na+ [cytosol] + tyrosine [extracellular]
   Genes: SLC7A6
   Evidence: PMID 14770309, 14770310
   MetaNetX MNXR105723

844. MAR05554
   cysteine [cytosol] + threonine [extracellular] -> cysteine [extracellular] + threonine [cytosol]
   Genes: SLC7A5
   Evidence: PMID 14770309, 14770310
   MetaNetX MNXR105585 Closed in the default model.

845. MAR05715
   cysteine [extracellular] + leucine [cytosol] + Na+ [extracellular] -> cysteine [cytosol] + leucine [extracellular] + Na+ [cytosol]
   Genes: SLC7A6
   Evidence: PMID 14770309, 14770310
   MetaNetX MNXR105724

846. MAR05555
   cysteine [cytosol] + homoserine [extracellular] -> cysteine [extracellular] + homoserine [cytosol]
   Genes: SLC7A5
   Evidence: PMID 14770309, 14770310
   MetaNetX MNXR105586 Closed in the default model.

847. MAR05716
   cysteine [extracellular] + Na+ [extracellular] + proline [cytosol] -> cysteine [cytosol] + Na+ [cytosol] + proline [extracellular]
   Genes: SLC7A6
   Evidence: PMID 14770309, 14770310
   MetaNetX MNXR105725

848. MAR05556
   cysteine [cytosol] + isoleucine [extracellular] -> cysteine [extracellular] + isoleucine [cytosol]
   Genes: SLC7A5
   Evidence: PMID 14770309, 14770310
   MetaNetX MNXR105587 Closed in the default model.

849. MAR05717
   asparagine [cytosol] + cysteine [extracellular] + Na+ [extracellular] -> asparagine [extracellular] + cysteine [cytosol] + Na+ [cytosol]
   Genes: SLC7A6 or SLC1A5 or SLC1A4
   Evidence: PMID 14770309, 14770310
   MetaNetX MNXR96989 Closed in the default model.

850. MAR05884
   asparagine [extracellular] + Na+ [extracellular] + ornithine [cytosol] -> asparagine [cytosol] + Na+ [cytosol] + ornithine [extracellular]
   Genes: SLC7A6
   Evidence: PMID 14770309, 14770310
   MetaNetX MNXR105880

851. MAR05687
   asparagine [cytosol] + Na+ [extracellular] + phenylalanine [extracellular] -> asparagine [extracellular] + Na+ [cytosol] + phenylalanine [cytosol]
   Genes: SLC7A6
   Evidence: PMID 14770309, 14770310
   MetaNetX MNXR105699

852. MAR05885
   asparagine [extracellular] + histidine [cytosol] + Na+ [extracellular] -> asparagine [cytosol] + histidine [extracellular] + Na+ [cytosol]
   Genes: SLC7A6
   Evidence: PMID 14770309, 14770310
   MetaNetX MNXR105881

853. MAR05702
   asparagine [cytosol] + Na+ [extracellular] + tyrosine [extracellular] -> asparagine [extracellular] + Na+ [cytosol] + tyrosine [cytosol]
   Genes: SLC7A6
   Evidence: PMID 14770309, 14770310
   MetaNetX MNXR105714

854. MAR05886
   asparagine [extracellular] + citrulline [cytosol] + Na+ [extracellular] -> asparagine [cytosol] + citrulline [extracellular] + Na+ [cytosol]
   Genes: SLC7A6
   Evidence: PMID 14770309, 14770310
   MetaNetX MNXR105882

855. MAR05732
   asparagine [cytosol] + leucine [extracellular] + Na+ [extracellular] -> asparagine [extracellular] + leucine [cytosol] + Na+ [cytosol]
   Genes: SLC7A6
   Evidence: PMID 14770309, 14770310
   MetaNetX MNXR105739

856. MAR06382
   asparagine [extracellular] + H+ [cytosol] + Na+ [extracellular] -> asparagine [cytosol] + H+ [extracellular] + Na+ [cytosol]
   Genes: SLC38A5 or SLC38A1 or SLC38A2 or SLC38A4 or SLC6A14
   Evidence: PMID 12845534
   MetaNetX MNXR96057 Closed in the default model.

857. MAR05747
   asparagine [cytosol] + Na+ [extracellular] + proline [extracellular] -> asparagine [extracellular] + Na+ [cytosol] + proline [cytosol]
   Genes: SLC7A6
   Evidence: PMID 14770309, 14770310
   MetaNetX MNXR105754

858. Transport of L-Asparagine by Atb0 Transporter
   asparagine [extracellular] + chloride [extracellular] + 2 Na+ [extracellular] -> asparagine [cytosol] + chloride [cytosol] + 2 Na+ [cytosol]
   Genes: SLC6A14
   Evidence: PMID 18195088
   MetaNetX MNXR96053 Closed in the default model.

859. MAR05778
   asparagine [cytosol] + Na+ [extracellular] + valine [extracellular] -> asparagine [extracellular] + Na+ [cytosol] + valine [cytosol]
   Genes: SLC7A6
   Evidence: PMID 14770309, 14770310
   MetaNetX MNXR105780

860. Asparagine Transport by B0At3
   asparagine [extracellular] + chloride [extracellular] + Na+ [extracellular] -> asparagine [cytosol] + chloride [cytosol] + Na+ [cytosol]
   Genes: CLTRN and SLC6A18 Closed in the default model.

861. MAR05793
   asparagine [cytosol] + Na+ [extracellular] + threonine [extracellular] -> asparagine [extracellular] + Na+ [cytosol] + threonine [cytosol]
   Genes: SLC7A6 or SLC1A5
   Evidence: PMID 14770309, 14770310
   MetaNetX MNXR104836

862. MAR05530
   threonine [cytosol] + tryptophan [extracellular] -> threonine [extracellular] + tryptophan [cytosol]
   Genes: SLC7A5 or ABCA1
   Evidence: PMID 14770309, 14770310
   MetaNetX MNXR105568 Closed in the default model.

863. MAR05091
   threonine [extracellular] -> threonine [cytosol]
   Genes: (SLC7A8 and SLC3A2) or SLC7A2 or SLC7A5 or SLC36A1 or SLC7A10 or SLC7A1 or SLC43A1 or SLC7A7 or SLC7A3 or SLC43A2
   Evidence: PMID 12930836, 16288981, 911815, 10049700, 10574970, 11389679, 11557028, 11564694, 12824232, 14574404
   MetaNetX MNXR104852 Closed in the default model.

864. MAR05547
   threonine [cytosol] + tyrosine [extracellular] -> threonine [extracellular] + tyrosine [cytosol]
   Genes: SLC7A5 or SLC4A5
   Evidence: PMID 14770309, 14770310
   MetaNetX MNXR105578 Closed in the default model.

865. MAR05326
   Na+ [extracellular] + threonine [extracellular] -> Na+ [cytosol] + threonine [cytosol]
   Genes: SLC6A15 or SLC38A1 or SLC38A2 or SLC38A4 or SLC6A14
   Evidence: PMID 12845534, 10823827, 11452978, 15632147
   MetaNetX MNXR104842 Closed in the default model.

866. MAR05572
   threonine [cytosol] + valine [extracellular] -> threonine [extracellular] + valine [cytosol]
   Genes: SLC7A5
   Evidence: PMID 14770309, 14770310
   MetaNetX MNXR105601 Closed in the default model.

867. MAR05470
   glycine [cytosol] + threonine [extracellular] -> glycine [extracellular] + threonine [cytosol]
   Genes: SLC7A5 or SLC7A10 or SLC3A2
   Evidence: PMID 14770309, 14770310
   MetaNetX MNXR104841 Closed in the default model.

868. MAR05589
   glycine [extracellular] + Na+ [extracellular] + serine [cytosol] -> glycine [cytosol] + Na+ [cytosol] + serine [extracellular]
   Genes: SLC7A6 or SLC7A5
   Evidence: PMID 14770309, 14770310
   MetaNetX MNXR105616 Closed in the default model.

869. MAR05462
   glycine [cytosol] + tryptophan [extracellular] -> glycine [extracellular] + tryptophan [cytosol]
   Genes: SLC7A5
   Evidence: PMID 14770309, 14770310
   MetaNetX MNXR105507 Closed in the default model.

870. MAR05590
   glycine [extracellular] + methionine [cytosol] + Na+ [extracellular] -> glycine [cytosol] + methionine [extracellular] + Na+ [cytosol]
   Genes: SLC7A6 or SLC7A5
   Evidence: PMID 14770309, 14770310
   MetaNetX MNXR105617 Closed in the default model.

871. MAR05463
   glycine [cytosol] + phenylalanine [extracellular] -> glycine [extracellular] + phenylalanine [cytosol]
   Genes: SLC7A5
   Evidence: PMID 14770309, 14770310
   MetaNetX MNXR105508 Closed in the default model.

872. MAR05591
   glycine [extracellular] + Na+ [extracellular] + tryptophan [cytosol] -> glycine [cytosol] + Na+ [cytosol] + tryptophan [extracellular]
   Genes: SLC7A6 or SLC7A5
   Evidence: PMID 14770309, 14770310
   MetaNetX MNXR105618 Closed in the default model.

873. MAR05464
   glycine [cytosol] + tyrosine [extracellular] -> glycine [extracellular] + tyrosine [cytosol]
   Genes: SLC7A5
   Evidence: PMID 14770309, 14770310
   MetaNetX MNXR105509 Closed in the default model.

874. MAR05592
   glycine [extracellular] + Na+ [extracellular] + phenylalanine [cytosol] -> glycine [cytosol] + Na+ [cytosol] + phenylalanine [extracellular]
   Genes: SLC7A6 or SLC7A5
   Evidence: PMID 14770309, 14770310
   MetaNetX MNXR105619 Closed in the default model.

875. MAR05467
   glycine [cytosol] + proline [extracellular] -> glycine [extracellular] + proline [cytosol]
   Genes: SLC7A5
   Evidence: PMID 14770309, 14770310
   MetaNetX MNXR105511 Closed in the default model.

876. MAR05593
   glycine [extracellular] + Na+ [extracellular] + tyrosine [cytosol] -> glycine [cytosol] + Na+ [cytosol] + tyrosine [extracellular]
   Genes: SLC7A6 or SLC7A5
   Evidence: PMID 14770309, 14770310
   MetaNetX MNXR105620 Closed in the default model.

877. MAR05469
   glycine [cytosol] + valine [extracellular] -> glycine [extracellular] + valine [cytosol]
   Genes: SLC7A5
   Evidence: PMID 14770309, 14770310
   MetaNetX MNXR105513 Closed in the default model.

878. MAR05594
   cysteine [cytosol] + glycine [extracellular] + Na+ [extracellular] -> cysteine [extracellular] + glycine [cytosol] + Na+ [cytosol]
   Genes: SLC7A6 or SLC7A5
   Evidence: PMID 14770309, 14770310
   MetaNetX MNXR105621 Closed in the default model.

879. MAR05718
   cysteine [extracellular] + Na+ [extracellular] + valine [cytosol] -> cysteine [cytosol] + Na+ [cytosol] + valine [extracellular]
   Genes: SLC7A6
   Evidence: PMID 14770309, 14770310
   MetaNetX MNXR105726

880. MAR05639
   cysteine [cytosol] + Na+ [extracellular] + serine [extracellular] -> cysteine [extracellular] + Na+ [cytosol] + serine [cytosol]
   Genes: SLC7A6 or SLC1A5 or SLC1A4
   Evidence: PMID 14770309, 14770310
   MetaNetX MNXR104334 Closed in the default model.

881. MAR05719
   cysteine [extracellular] + Na+ [extracellular] + threonine [cytosol] -> cysteine [cytosol] + Na+ [cytosol] + threonine [extracellular]
   Genes: SLC7A6 or SLC1A5 or SLC1A4 or SLC7A11
   Evidence: PMID 14770309, 14770310
   MetaNetX MNXR97015 Closed in the default model.

882. MAR05654
   cysteine [cytosol] + methionine [extracellular] + Na+ [extracellular] -> cysteine [extracellular] + methionine [cytosol] + Na+ [cytosol]
   Genes: SLC7A6 or SLC7A5
   Evidence: PMID 14770309, 14770310
   MetaNetX MNXR105666 Closed in the default model.

883. MAR05720
   cysteine [extracellular] + homoserine [cytosol] + Na+ [extracellular] -> cysteine [cytosol] + homoserine [extracellular] + Na+ [cytosol]
   Genes: SLC7A6
   Evidence: PMID 14770309, 14770310
   MetaNetX MNXR105727

884. MAR05669
   cysteine [cytosol] + Na+ [extracellular] + tryptophan [extracellular] -> cysteine [extracellular] + Na+ [cytosol] + tryptophan [cytosol]
   Genes: SLC7A6 or SLC7A5
   Evidence: PMID 14770309, 14770310
   MetaNetX MNXR105681 Closed in the default model.

885. MAR05721
   cysteine [extracellular] + isoleucine [cytosol] + Na+ [extracellular] -> cysteine [cytosol] + isoleucine [extracellular] + Na+ [cytosol]
   Genes: SLC7A6
   Evidence: PMID 14770309, 14770310
   MetaNetX MNXR105728

886. MAR05684
   cysteine [cytosol] + Na+ [extracellular] + phenylalanine [extracellular] -> cysteine [extracellular] + Na+ [cytosol] + phenylalanine [cytosol]
   Genes: SLC7A6
   Evidence: PMID 14770309, 14770310
   MetaNetX MNXR105696

887. MAR05867
   cysteine [extracellular] + lysine [cytosol] + Na+ [extracellular] -> cysteine [cytosol] + lysine [extracellular] + Na+ [cytosol]
   Genes: SLC7A6
   Evidence: PMID 14770309, 14770310
   MetaNetX MNXR105863

888. MAR05699
   cysteine [cytosol] + Na+ [extracellular] + tyrosine [extracellular] -> cysteine [extracellular] + Na+ [cytosol] + tyrosine [cytosol]
   Genes: SLC7A6
   Evidence: PMID 14770309, 14770310
   MetaNetX MNXR105711

889. MAR05869
   cysteine [extracellular] + Na+ [extracellular] + ornithine [cytosol] -> cysteine [cytosol] + Na+ [cytosol] + ornithine [extracellular]
   Genes: SLC7A6
   Evidence: PMID 14770309, 14770310
   MetaNetX MNXR105865

890. MAR05730
   cysteine [cytosol] + leucine [extracellular] + Na+ [extracellular] -> cysteine [extracellular] + leucine [cytosol] + Na+ [cytosol]
   Genes: SLC7A6
   Evidence: PMID 14770309, 14770310
   MetaNetX MNXR105737

891. MAR05870
   cysteine [extracellular] + histidine [cytosol] + Na+ [extracellular] -> cysteine [cytosol] + histidine [extracellular] + Na+ [cytosol]
   Genes: SLC7A6
   Evidence: PMID 14770309, 14770310
   MetaNetX MNXR105866

892. MAR05745
   cysteine [cytosol] + Na+ [extracellular] + proline [extracellular] -> cysteine [extracellular] + Na+ [cytosol] + proline [cytosol]
   Genes: SLC7A6
   Evidence: PMID 14770309, 14770310
   MetaNetX MNXR105752

893. MAR05871
   citrulline [cytosol] + cysteine [extracellular] + Na+ [extracellular] -> citrulline [extracellular] + cysteine [cytosol] + Na+ [cytosol]
   Genes: SLC7A6
   Evidence: PMID 14770309, 14770310
   MetaNetX MNXR105867

894. MAR04995
   citrulline [extracellular] + H+ [extracellular] + ornithine [cytosol] -> citrulline [cytosol] + H+ [cytosol] + ornithine [extracellular]
   Evidence: PMID 14770309, 14770310
   MetaNetX MNXR105405 Closed in the default model.

895. MAR04849
   citrulline [cytosol] -> citrulline [extracellular]
   Genes: SLC7A2
   Evidence: PMID 14770310, 11004451, 15465786, 16082501, 17466261, 7718542, 10049700, 10072483, 10391915, 10574970, 11311135, 11389679, 11557028, 11564694, 11742812, 11827462, 12117417, 12824232, 14574404, 7690540, 9751058, 9759917, 12883891, 16288981, 1904693, 4424190, 6432599, 9868191
   MetaNetX MNXR96735 Closed in the default model.

896. MAR05971
   citrulline [extracellular] + glycine [cytosol] -> citrulline [cytosol] + glycine [extracellular]
   Genes: SLC7A9 and SLC7A6 and SLC3A1
   Evidence: PMID 14770309, 14770310
   MetaNetX MNXR105965 Closed in the default model.

897. MAR05581
   citrulline [cytosol] + lysine [extracellular] -> citrulline [extracellular] + lysine [cytosol]
   Genes: SLC7A6 or SLC7A5
   Evidence: PMID 14770309, 14770310
   MetaNetX MNXR105609 Closed in the default model.

898. MAR05972
   alanine [cytosol] + citrulline [extracellular] -> alanine [extracellular] + citrulline [cytosol]
   Genes: SLC7A9 and SLC7A6 and SLC3A1
   Evidence: PMID 14770309, 14770310
   MetaNetX MNXR105966

899. MAR05586
   citrulline [cytosol] + histidine [extracellular] -> citrulline [extracellular] + histidine [cytosol]
   Genes: SLC7A6 or SLC7A5
   Evidence: PMID 14770309, 14770310
   MetaNetX MNXR105613 Closed in the default model.

900. MAR05973
   citrulline [extracellular] + glutamine [cytosol] -> citrulline [cytosol] + glutamine [extracellular]
   Genes: SLC7A9 and SLC7A6 and SLC3A1
   Evidence: PMID 14770309, 14770310
   MetaNetX MNXR105967 Closed in the default model.

901. MAR05831
   citrulline [cytosol] + glycine [extracellular] + Na+ [extracellular] -> citrulline [extracellular] + glycine [cytosol] + Na+ [cytosol]
   Genes: SLC7A6
   Evidence: PMID 14770309, 14770310
   MetaNetX MNXR105828

902. MAR05974
   citrulline [extracellular] + serine [cytosol] -> citrulline [cytosol] + serine [extracellular]
   Genes: SLC7A9 and SLC7A6 and SLC3A1
   Evidence: PMID 14770309, 14770310
   MetaNetX MNXR105968 Closed in the default model.

903. MAR05841
   citrulline [cytosol] + glutamine [extracellular] + Na+ [extracellular] -> citrulline [extracellular] + glutamine [cytosol] + Na+ [cytosol]
   Genes: SLC7A6
   Evidence: PMID 14770309, 14770310
   MetaNetX MNXR105838

904. MAR05975
   citrulline [extracellular] + methionine [cytosol] -> citrulline [cytosol] + methionine [extracellular]
   Genes: SLC7A9 and SLC7A6 and SLC3A1
   Evidence: PMID 14770309, 14770310
   MetaNetX MNXR105969 Closed in the default model.

905. MAR05846
   citrulline [cytosol] + Na+ [extracellular] + serine [extracellular] -> citrulline [extracellular] + Na+ [cytosol] + serine [cytosol]
   Genes: SLC7A6
   Evidence: PMID 14770309, 14770310
   MetaNetX MNXR105842

906. MAR05976
   citrulline [extracellular] + tryptophan [cytosol] -> citrulline [cytosol] + tryptophan [extracellular]
   Genes: SLC7A9 and SLC7A6 and SLC3A1
   Evidence: PMID 14770309, 14770310
   MetaNetX MNXR105970 Closed in the default model.

907. MAR05851
   citrulline [cytosol] + methionine [extracellular] + Na+ [extracellular] -> citrulline [extracellular] + methionine [cytosol] + Na+ [cytosol]
   Genes: SLC7A6
   Evidence: PMID 14770309, 14770310
   MetaNetX MNXR105847

908. MAR05977
   citrulline [extracellular] + phenylalanine [cytosol] -> citrulline [cytosol] + phenylalanine [extracellular]
   Genes: SLC7A9 and SLC7A6 and SLC3A1
   Evidence: PMID 14770309, 14770310
   MetaNetX MNXR105971 Closed in the default model.

909. MAR05856
   citrulline [cytosol] + Na+ [extracellular] + tryptophan [extracellular] -> citrulline [extracellular] + Na+ [cytosol] + tryptophan [cytosol]
   Genes: SLC7A6
   Evidence: PMID 14770309, 14770310
   MetaNetX MNXR105852

910. MAR05978
   citrulline [extracellular] + tyrosine [cytosol] -> citrulline [cytosol] + tyrosine [extracellular]
   Genes: SLC7A9 and SLC7A6 and SLC3A1
   Evidence: PMID 14770309, 14770310
   MetaNetX MNXR105972 Closed in the default model.

911. MAR05861
   citrulline [cytosol] + Na+ [extracellular] + phenylalanine [extracellular] -> citrulline [extracellular] + Na+ [cytosol] + phenylalanine [cytosol]
   Genes: SLC7A6
   Evidence: PMID 14770309, 14770310
   MetaNetX MNXR105857

912. MAR05979
   citrulline [extracellular] + cysteine [cytosol] -> citrulline [cytosol] + cysteine [extracellular]
   Genes: SLC7A9 and SLC7A6 and SLC3A1
   Evidence: PMID 14770309, 14770310
   MetaNetX MNXR105973 Closed in the default model.

913. MAR05866
   citrulline [cytosol] + Na+ [extracellular] + tyrosine [extracellular] -> citrulline [extracellular] + Na+ [cytosol] + tyrosine [cytosol]
   Genes: SLC7A6
   Evidence: PMID 14770309, 14770310
   MetaNetX MNXR105862

914. MAR05980
   citrulline [extracellular] + leucine [cytosol] -> citrulline [cytosol] + leucine [extracellular]
   Genes: SLC7A9 and SLC7A6 and SLC3A1
   Evidence: PMID 14770309, 14770310
   MetaNetX MNXR105974 Closed in the default model.

915. MAR05876
   citrulline [cytosol] + leucine [extracellular] + Na+ [extracellular] -> citrulline [extracellular] + leucine [cytosol] + Na+ [cytosol]
   Genes: SLC7A6
   Evidence: PMID 14770309, 14770310
   MetaNetX MNXR105872

916. MAR05981
   citrulline [extracellular] + proline [cytosol] -> citrulline [cytosol] + proline [extracellular]
   Genes: SLC7A9 and SLC7A6 and SLC3A1
   Evidence: PMID 14770309, 14770310
   MetaNetX MNXR105975 Closed in the default model.